Halomonas_elongata_Model (EnuhBlaise/Halomonas-elongata-Genome-Scale-Model): Glycerophospholipid metabolism (part 2 of 2)
Organism: Halomonas elongata
175 reactions and 24 genes.
The model file names no subsystems; reactions are grouped by the subsystem or pathway that their identifiers have in BiGG, VMH, KEGG or MetaCyc, so a group may be only a fragment of its pathway.

93. Glycerol-3-phosphate acyltransferase (C14:1) (G3PAT141), EC 2.3.1.15
   Glycerol 3-phosphate + Cis-tetradec-7-enoyl-[acyl-carrier protein] (n-C14:1) → 1-tetradec-7-enoyl-sn-glycerol 3-phosphate + Acyl carrier protein  (cytosol)
   Genes: fig_6666666_879901_peg_1977

94. Glycerol-3-phosphate acyltransferase (C16:0) (G3PAT160), EC 2.3.1.15
   Glycerol 3-phosphate + Palmitoyl-ACP (n-C16:0ACP) → 1-hexadecanoyl-sn-glycerol 3-phosphate + Acyl carrier protein  (cytosol)
   Genes: fig_6666666_879901_peg_1977 or fig_6666666_879901_peg_2051 or fig_6666666_879901_peg_2778

95. Glycerol-3-phosphate acyltransferase (C16:1) (G3PAT161), EC 2.3.1.15
   Glycerol 3-phosphate + Cis-hexadec-9-enoyl-[acyl-carrier protein] (n-C16:1) → 1-hexadec-9-enoyl-sn-glycerol 3-phosphate + Acyl carrier protein  (cytosol)
   Genes: fig_6666666_879901_peg_1977 or fig_6666666_879901_peg_2051 or fig_6666666_879901_peg_2778

96. Glycerol-3-phosphate acyltransferase (C18:0) (G3PAT180), EC 2.3.1.15
   Glycerol 3-phosphate + Octadecanoyl-ACP (n-C18:0ACP) → 1-octadecanoyl-sn-glycerol 3-phosphate + Acyl carrier protein  (cytosol)
   Genes: fig_6666666_879901_peg_1977 or fig_6666666_879901_peg_2051 or fig_6666666_879901_peg_2778

97. Glycerol-3-phosphate acyltransferase (C18:1) (G3PAT181), EC 2.3.1.15
   Glycerol 3-phosphate + Cis-octadec-11-enoyl-[acyl-carrier protein] (n-C18:1) → 1-octadec-11-enoyl-sn-glycerol 3-phosphate + Acyl carrier protein  (cytosol)
   Genes: fig_6666666_879901_peg_1977 or fig_6666666_879901_peg_2051 or fig_6666666_879901_peg_2778

98. Glycerol-3-phosphate dehydrogenase (NAD) (G3PD1), EC 1.1.1.94
   Glycerol 3-phosphate + Nicotinamide adenine dinucleotide ⇌ Dihydroxyacetone phosphate + H+ + Nicotinamide adenine dinucleotide - reduced  (cytosol)
   Genes: fig_6666666_879901_peg_1036

99. Glycerophosphodiester phosphodiesterase (Glycerophosphoethanolamine) (GPDDA2), EC 3.1.4.46
   Sn-Glycero-3-phosphoethanolamine + H2O → Ethanolamine + Glycerol 3-phosphate + H+  (cytosol)
   Genes: fig_6666666_879901_peg_3755 or fig_6666666_879901_peg_390 or fig_6666666_879901_peg_800

100. Glycerophosphodiester phosphodiesterase (Glycerophosphoserine) (GPDDA3), EC 3.1.4.46
   Glycerophosphoserine + H2O → Glycerol 3-phosphate + H+ + L-Serine  (cytosol)
   Genes: fig_6666666_879901_peg_3755 or fig_6666666_879901_peg_390 or fig_6666666_879901_peg_800

101. Glycerophosphodiester phosphodiesterase (Glycerophosphoglycerol) (GPDDA4), EC 3.1.4.46
   Glycerophosphoglycerol + H2O → Glycerol + Glycerol 3-phosphate + H+  (cytosol)
   Genes: fig_6666666_879901_peg_3755 or fig_6666666_879901_peg_390 or fig_6666666_879901_peg_800

102. Glycerophosphodiester phosphodiesterase (Glycerophosphoinositol) (GPDDA5), EC 3.1.4.44
   Sn-Glycero-3-phospho-1-inositol + H2O → Glycerol 3-phosphate + H+ + Myo-Inositol  (cytosol)
   Genes: fig_6666666_879901_peg_3755 or fig_6666666_879901_peg_390 or fig_6666666_879901_peg_800

103. Phosphatidylglycerol phosphate phosphatase (periplasm, n-C14:0) (PGPP120pp), EC 3.1.3.27
   H2O + Phosphatidylglycerophosphate (didodecanoyl, n-C12:0) → Phosphatidylglycerol (didodecanoyl, n-C12:0) + Phosphate  (periplasm)
   Genes: fig_6666666_879901_peg_2758

104. Cardiolipin synthase (periplasmic, n-C12:0) (CLPNS120pp)
   2 Phosphatidylglycerol (didodecanoyl, n-C12:0) ⇌ Cardiolipin (tetradodecanoyl, n-C12:0) + Glycerol  (periplasm)
   Genes: fig_6666666_879901_peg_158 or fig_6666666_879901_peg_2779

105. Cardiolipin hydrolase (periplasm, n-C12:0) (CLPNH120pp)
   Cardiolipin (tetradodecanoyl, n-C12:0) + H2O → H+ + 1,2-didodecanoyl-sn-glycerol 3-phosphate + Phosphatidylglycerol (didodecanoyl, n-C12:0)  (periplasm)

106. Phospholipase A2 (phosphatidate, n-C12:0) (periplasm) (PLIPA2A120pp), EC 3.1.1.4
   H2O + 1,2-didodecanoyl-sn-glycerol 3-phosphate → 1-dodecanoyl-sn-glycerol 3-phosphate + Dodecanoate (n-C12:0) + H+  (periplasm)
   Genes: fig_6666666_879901_peg_1706

107. Lysophospholipase L1 (2-acylglycerophosphotidate, n-C12:0) (periplasm) (LPLIPAL1A120pp), EC 3.1.1.5
   1-dodecanoyl-sn-glycerol 3-phosphate + H2O → Dodecanoate (n-C12:0) + Glycerol 3-phosphate + H+  (periplasm)
   Genes: fig_6666666_879901_peg_2736

108. Phospholipase A1 (phosphatidylglycerol, n-C12:0) (periplasm) (PLIPA1G120pp)
   H2O + Phosphatidylglycerol (didodecanoyl, n-C12:0) → 2-Acyl-sn-glycero-3-phosphoglycerol (n-C12:0) + Dodecanoate (n-C12:0) + H+  (periplasm)
   Genes: fig_6666666_879901_peg_1706

109. Phospholipase A2 (phosphatidylglycerol, n-C12:0) (periplasm) (PLIPA2G120pp)
   H2O + Phosphatidylglycerol (didodecanoyl, n-C12:0) → 1-Acyl-sn-glycero-3-phosphoglycerol (n-C12:0) + Dodecanoate (n-C12:0) + H+  (periplasm)
   Genes: fig_6666666_879901_peg_1706

110. Lysophospholipase L1 (2-acylglycerophosphoglycerol, n-C12:0) (periplasm) (LPLIPAL1G120pp)
   1-Acyl-sn-glycero-3-phosphoglycerol (n-C12:0) + H2O → Dodecanoate (n-C12:0) + Glycerophosphoglycerol + H+  (periplasm)
   Genes: fig_6666666_879901_peg_2736

111. Cardiolipin synthase (periplasmic, n-C16:0) (CLPNS160pp)
   2 Phosphatidylglycerol (dihexadecanoyl, n-C16:0) ⇌ Cardiolipin (tetrahexadecanoyl, n-C16:0) + Glycerol  (periplasm)
   Genes: fig_6666666_879901_peg_158 or fig_6666666_879901_peg_2779

112. Cardiolipin hydrolase (periplasm, n-C16:0) (CLPNH160pp)
   Cardiolipin (tetrahexadecanoyl, n-C16:0) + H2O → H+ + 1,2-dihexadecanoyl-sn-glycerol 3-phosphate + Phosphatidylglycerol (dihexadecanoyl, n-C16:0)  (periplasm)

113. Phospholipase A2 (phosphatidate, n-C16:0) (periplasm) (PLIPA2A160pp), EC 3.1.1.4
   H2O + 1,2-dihexadecanoyl-sn-glycerol 3-phosphate → 1-hexadecanoyl-sn-glycerol 3-phosphate + H+ + Hexadecanoate (n-C16:0)  (periplasm)
   Genes: fig_6666666_879901_peg_1706

114. Lysophospholipase L1 (2-acylglycerophosphotidate, n-C16:0) (periplasm) (LPLIPAL1A160pp), EC 3.1.1.5
   1-hexadecanoyl-sn-glycerol 3-phosphate + H2O → Glycerol 3-phosphate + H+ + Hexadecanoate (n-C16:0)  (periplasm)
   Genes: fig_6666666_879901_peg_2736

115. Phospholipase A1 (phosphatidylglycerol, n-C16:0) (periplasm) (PLIPA1G160pp)
   H2O + Phosphatidylglycerol (dihexadecanoyl, n-C16:0) → 2-Acyl-sn-glycero-3-phosphoglycerol (n-C16:0) + H+ + Hexadecanoate (n-C16:0)  (periplasm)
   Genes: fig_6666666_879901_peg_1706

116. Phospholipase A2 (phosphatidylglycerol, n-C16:0) (periplasm) (PLIPA2G160pp)
   H2O + Phosphatidylglycerol (dihexadecanoyl, n-C16:0) → 1-Acyl-sn-glycero-3-phosphoglycerol (n-C16:0) + H+ + Hexadecanoate (n-C16:0)  (periplasm)
   Genes: fig_6666666_879901_peg_1706

117. Lysophospholipase L1 (2-acylglycerophosphoglycerol, n-C16:0) (periplasm) (LPLIPAL1G160pp)
   1-Acyl-sn-glycero-3-phosphoglycerol (n-C16:0) + H2O → Glycerophosphoglycerol + H+ + Hexadecanoate (n-C16:0)  (periplasm)
   Genes: fig_6666666_879901_peg_2736

118. Cardiolipin synthase (periplasmic, n-C16:1) (CLPNS161pp)
   2 Phosphatidylglycerol (dihexadec-9-enoyl, n-C16:1) ⇌ Cardiolipin (tetrahexadec-9-enoyl, n-C16:1) + Glycerol  (periplasm)
   Genes: fig_6666666_879901_peg_158 or fig_6666666_879901_peg_2779

119. Cardiolipin hydrolase (periplasm, n-C16:1) (CLPNH161pp)
   Cardiolipin (tetrahexadec-9-enoyl, n-C16:1) + H2O → H+ + 1,2-dihexadec-9-enoyl-sn-glycerol 3-phosphate + Phosphatidylglycerol (dihexadec-9-enoyl, n-C16:1)  (periplasm)

120. Phospholipase A2 (phosphatidate, n-C16:1) (periplasm) (PLIPA2A161pp)
   H2O + 1,2-dihexadec-9-enoyl-sn-glycerol 3-phosphate → 1-hexadec-9-enoyl-sn-glycerol 3-phosphate + H+ + Hexadecenoate (n-C16:1)  (periplasm)
   Genes: fig_6666666_879901_peg_1706

121. Lysophospholipase L1 (2-acylglycerophosphotidate, n-C16:1) (periplasm) (LPLIPAL1A161pp)
   1-hexadec-9-enoyl-sn-glycerol 3-phosphate + H2O → Glycerol 3-phosphate + H+ + Hexadecenoate (n-C16:1)  (periplasm)
   Genes: fig_6666666_879901_peg_2736

122. Phospholipase A1 (phosphatidylglycerol, n-C16:1) (periplasm) (PLIPA1G161pp)
   H2O + Phosphatidylglycerol (dihexadec-9-enoyl, n-C16:1) → 2-Acyl-sn-glycero-3-phosphoglycerol (n-C16:1) + H+ + Hexadecenoate (n-C16:1)  (periplasm)
   Genes: fig_6666666_879901_peg_1706

123. Phospholipase A2 (phosphatidylglycerol, n-C16:1) (periplasm) (PLIPA2G161pp)
   H2O + Phosphatidylglycerol (dihexadec-9-enoyl, n-C16:1) → 1-Acyl-sn-glycero-3-phosphoglycerol (n-C16:1) + H+ + Hexadecenoate (n-C16:1)  (periplasm)
   Genes: fig_6666666_879901_peg_1706

124. Lysophospholipase L1 (2-acylglycerophosphoglycerol, n-C16:1) (periplasm) (LPLIPAL1G161pp)
   1-Acyl-sn-glycero-3-phosphoglycerol (n-C16:1) + H2O → Glycerophosphoglycerol + H+ + Hexadecenoate (n-C16:1)  (periplasm)
   Genes: fig_6666666_879901_peg_2736

125. Cardiolipin synthase (periplasmic, n-C18:0) (CLPNS180pp)
   2 Phosphatidylglycerol (dioctadecanoyl, n-C18:0) ⇌ Cardiolipin (tetraoctadecanoyl, n-C18:0) + Glycerol  (periplasm)
   Genes: fig_6666666_879901_peg_158 or fig_6666666_879901_peg_2779

126. Cardiolipin hydrolase (periplasm, n-C18:0) (CLPNH180pp)
   Cardiolipin (tetraoctadecanoyl, n-C18:0) + H2O → H+ + 1,2-dioctadecanoyl-sn-glycerol 3-phosphate + Phosphatidylglycerol (dioctadecanoyl, n-C18:0)  (periplasm)

127. Phospholipase A2 (phosphatidate, n-C18:0) (periplasm) (PLIPA2A180pp), EC 3.1.1.4
   H2O + 1,2-dioctadecanoyl-sn-glycerol 3-phosphate → 1-octadecanoyl-sn-glycerol 3-phosphate + H+ + Octadecanoate (n-C18:0)  (periplasm)
   Genes: fig_6666666_879901_peg_1706

128. Lysophospholipase L1 (2-acylglycerophosphotidate, n-C18:0) (periplasm) (LPLIPAL1A180pp), EC 3.1.1.5
   1-octadecanoyl-sn-glycerol 3-phosphate + H2O → Glycerol 3-phosphate + H+ + Octadecanoate (n-C18:0)  (periplasm)
   Genes: fig_6666666_879901_peg_2736

129. Phospholipase A1 (phosphatidylglycerol, n-C18:0) (periplasm) (PLIPA1G180pp)
   H2O + Phosphatidylglycerol (dioctadecanoyl, n-C18:0) → 2-Acyl-sn-glycero-3-phosphoglycerol (n-C18:0) + H+ + Octadecanoate (n-C18:0)  (periplasm)
   Genes: fig_6666666_879901_peg_1706

130. Phospholipase A2 (phosphatidylglycerol, n-C18:0) (periplasm) (PLIPA2G180pp)
   H2O + Phosphatidylglycerol (dioctadecanoyl, n-C18:0) → 1-Acyl-sn-glycero-3-phosphoglycerol (n-C18:0) + H+ + Octadecanoate (n-C18:0)  (periplasm)
   Genes: fig_6666666_879901_peg_1706

131. Lysophospholipase L1 (2-acylglycerophosphoglycerol, n-C18:0) (periplasm) (LPLIPAL1G180pp)
   1-Acyl-sn-glycero-3-phosphoglycerol (n-C18:0) + H2O → Glycerophosphoglycerol + H+ + Octadecanoate (n-C18:0)  (periplasm)
   Genes: fig_6666666_879901_peg_2736

132. Cardiolipin synthase (periplasmic, n-C18:1) (CLPNS181pp)
   2 Phosphatidylglycerol (dioctadec-11-enoyl, n-C18:1) ⇌ Cardiolipin (tetraoctadec-11-enoyl, n-C18:1) + Glycerol  (periplasm)
   Genes: fig_6666666_879901_peg_158 or fig_6666666_879901_peg_2779

133. Cardiolipin hydrolase (periplasm, n-C18:1) (CLPNH181pp)
   Cardiolipin (tetraoctadec-11-enoyl, n-C18:1) + H2O → H+ + 1,2-dioctadec-11-enoyl-sn-glycerol 3-phosphate + Phosphatidylglycerol (dioctadec-11-enoyl, n-C18:1)  (periplasm)

134. Phospholipase A2 (phosphatidate, n-C18:1) (periplasm) (PLIPA2A181pp)
   H2O + 1,2-dioctadec-11-enoyl-sn-glycerol 3-phosphate → 1-octadec-11-enoyl-sn-glycerol 3-phosphate + H+ + Octadecenoate (n-C18:1)  (periplasm)
   Genes: fig_6666666_879901_peg_1706

135. Lysophospholipase L1 (2-acylglycerophosphotidate, n-C18:1) (periplasm) (LPLIPAL1A181pp)
   1-octadec-11-enoyl-sn-glycerol 3-phosphate + H2O → Glycerol 3-phosphate + H+ + Octadecenoate (n-C18:1)  (periplasm)
   Genes: fig_6666666_879901_peg_2736

136. Phospholipase A1 (phosphatidylglycerol, n-C18:1) (periplasm) (PLIPA1G181pp)
   H2O + Phosphatidylglycerol (dioctadec-11-enoyl, n-C18:1) → 2-Acyl-sn-glycero-3-phosphoglycerol (n-C18:1) + H+ + Octadecenoate (n-C18:1)  (periplasm)
   Genes: fig_6666666_879901_peg_1706

137. Phospholipase A2 (phosphatidylglycerol, n-C18:1) (periplasm) (PLIPA2G181pp)
   H2O + Phosphatidylglycerol (dioctadec-11-enoyl, n-C18:1) → 1-Acyl-sn-glycero-3-phosphoglycerol (n-C18:1) + H+ + Octadecenoate (n-C18:1)  (periplasm)
   Genes: fig_6666666_879901_peg_1706

138. Lysophospholipase L1 (2-acylglycerophosphoglycerol, n-C18:1) (periplasm) (LPLIPAL1G181pp)
   1-Acyl-sn-glycero-3-phosphoglycerol (n-C18:1) + H2O → Glycerophosphoglycerol + H+ + Octadecenoate (n-C18:1)  (periplasm)
   Genes: fig_6666666_879901_peg_2736

139. Phosphatidylglycerol phosphate phosphatase (periplasm, n-C14:0) (PGPP140pp)
   H2O + Phosphatidylglycerophosphate (ditetradecanoyl, n-C14:0) → Phosphatidylglycerol (ditetradecanoyl, n-C14:0) + Phosphate  (periplasm)

140. Phospholipase A1 (phosphatidylglycerol, n-C14:0) (periplasm) (PLIPA1G140pp)
   H2O + Phosphatidylglycerol (ditetradecanoyl, n-C14:0) → 2-Acyl-sn-glycero-3-phosphoglycerol (n-C14:0) + H+ + Tetradecanoate (n-C14:0)  (periplasm)
   Genes: fig_6666666_879901_peg_1706

141. Phospholipase A2 (phosphatidylglycerol, n-C14:0) (periplasm) (PLIPA2G140pp)
   H2O + Phosphatidylglycerol (ditetradecanoyl, n-C14:0) → 1-Acyl-sn-glycero-3-phosphoglycerol (n-C14:0) + H+ + Tetradecanoate (n-C14:0)  (periplasm)
   Genes: fig_6666666_879901_peg_1706

142. Lysophospholipase L1 (2-acylglycerophosphoglycerol, n-C14:0) (periplasm) (LPLIPAL1G140pp)
   1-Acyl-sn-glycero-3-phosphoglycerol (n-C14:0) + H2O → Glycerophosphoglycerol + H+ + Tetradecanoate (n-C14:0)  (periplasm)
   Genes: fig_6666666_879901_peg_2736

143. Phosphatidylglycerol phosphate phosphatase (periplasm, n-C14:1) (PGPP141pp)
   H2O + Phosphatidylglycerophosphate (ditetradec-7-enoyl, n-C14:1) → Phosphatidylglycerol (ditetradec-7-enoyl, n-C14:1) + Phosphate  (periplasm)

144. Phospholipase A1 (phosphatidylglycerol, n-C14:1) (periplasm) (PLIPA1G141pp)
   H2O + Phosphatidylglycerol (ditetradec-7-enoyl, n-C14:1) → 2-Acyl-sn-glycero-3-phosphoglycerol (n-C14:1) + H+ + Tetradecenoate (n-C14:1)  (periplasm)
   Genes: fig_6666666_879901_peg_1706

145. Phospholipase A2 (phosphatidylglycerol, n-C14:1) (periplasm) (PLIPA2G141pp)
   H2O + Phosphatidylglycerol (ditetradec-7-enoyl, n-C14:1) → 1-Acyl-sn-glycero-3-phosphoglycerol (n-C14:1) + H+ + Tetradecenoate (n-C14:1)  (periplasm)
   Genes: fig_6666666_879901_peg_1706

146. Lysophospholipase L1 (2-acylglycerophosphoglycerol, n-C14:1) (periplasm) (LPLIPAL1G141pp)
   1-Acyl-sn-glycero-3-phosphoglycerol (n-C14:1) + H2O → Glycerophosphoglycerol + H+ + Tetradecenoate (n-C14:1)  (periplasm)
   Genes: fig_6666666_879901_peg_2736

147. Phosphatidylglycerol phosphate phosphatase (periplasm, n-C16:0) (PGPP160pp), EC 3.1.3.27
   H2O + Phosphatidylglycerophosphate (dihexadecanoyl, n-C16:0) → Phosphatidylglycerol (dihexadecanoyl, n-C16:0) + Phosphate  (periplasm)
   Genes: fig_6666666_879901_peg_2758

148. Phosphatidylglycerol phosphate phosphatase (periplasm, n-C16:1) (PGPP161pp), EC 3.1.3.27
   H2O + Phosphatidylglycerophosphate (dihexadec-9-enoyl, n-C16:1) → Phosphatidylglycerol (dihexadec-9-enoyl, n-C16:1) + Phosphate  (periplasm)
   Genes: fig_6666666_879901_peg_2758

149. Phosphatidylglycerol phosphate phosphatase (periplasm, n-C18:0) (PGPP180pp), EC 3.1.3.27
   H2O + Phosphatidylglycerophosphate (dioctadecanoyl, n-C18:0) → Phosphatidylglycerol (dioctadecanoyl, n-C18:0) + Phosphate  (periplasm)
   Genes: fig_6666666_879901_peg_2758

150. Phosphatidylglycerol phosphate phosphatase (periplasm, n-C18:1) (PGPP181pp), EC 3.1.3.27
   H2O + Phosphatidylglycerophosphate (dioctadec-11-enoyl, n-C18:1) → Phosphatidylglycerol (dioctadec-11-enoyl, n-C18:1) + Phosphate  (periplasm)
   Genes: fig_6666666_879901_peg_2758

151. Phospholipase A1 (phosphatidylethanolamine, n-C12:0) (periplasm) (PLIPA1E120pp)
   H2O + Phosphatidylethanolamine (didodecanoyl, n-C12:0) → 2-Acyl-sn-glycero-3-phosphoethanolamine (n-C12:0) + Dodecanoate (n-C12:0) + H+  (periplasm)
   Genes: fig_6666666_879901_peg_1706

152. Phospholipase A1 (phosphatidylethanolamine, n-C14:0) (periplasm) (PLIPA1E140pp)
   H2O + Phosphatidylethanolamine (ditetradecanoyl, n-C14:0) → 2-Acyl-sn-glycero-3-phosphoethanolamine (n-C14:0) + H+ + Tetradecanoate (n-C14:0)  (periplasm)
   Genes: fig_6666666_879901_peg_1706

153. Phospholipase A1 (phosphatidylethanolamine, n-C14:1) (periplasm) (PLIPA1E141pp)
   H2O + Phosphatidylethanolamine (ditetradec-7-enoyl, n-C14:1) → 2-Acyl-sn-glycero-3-phosphoethanolamine (n-C14:1) + H+ + Tetradecenoate (n-C14:1)  (periplasm)
   Genes: fig_6666666_879901_peg_1706

154. Phospholipase A1 (phosphatidylethanolamine, n-C16:0) (periplasm) (PLIPA1E160pp), EC 3.1.1.32
   H2O + Phosphatidylethanolamine (dihexadecanoyl, n-C16:0) → 2-Acyl-sn-glycero-3-phosphoethanolamine (n-C16:0) + H+ + Hexadecanoate (n-C16:0)  (periplasm)
   Genes: fig_6666666_879901_peg_1706

155. Phospholipase A1 (phosphatidylethanolamine, n-C16:1) (periplasm) (PLIPA1E161pp)
   H2O + Phosphatidylethanolamine (dihexadec-9enoyl, n-C16:1) → 2-Acyl-sn-glycero-3-phosphoethanolamine (n-C16:1) + H+ + Hexadecenoate (n-C16:1)  (periplasm)
   Genes: fig_6666666_879901_peg_1706

156. Phospholipase A1 (phosphatidylethanolamine, n-C18:0) (periplasm) (PLIPA1E180pp), EC 3.1.1.32
   H2O + Phosphatidylethanolamine (dioctadecanoyl, n-C18:0) → 2-Acyl-sn-glycero-3-phosphoethanolamine (n-C18:0) + H+ + Octadecanoate (n-C18:0)  (periplasm)
   Genes: fig_6666666_879901_peg_1706

157. Phospholipase A1 (phosphatidylethanolamine, n-C18:1) (periplasm) (PLIPA1E181pp)
   H2O + Phosphatidylethanolamine (dioctadec-11-enoyl, n-C18:1) → 2-Acyl-sn-glycero-3-phosphoethanolamine (n-C18:1) + H+ + Octadecenoate (n-C18:1)  (periplasm)
   Genes: fig_6666666_879901_peg_1706

158. Phospholipase A2 (phosphatidate, n-C14:0) (periplasm) (PLIPA2A140pp), EC 3.1.1.4
   H2O + 1,2-ditetradecanoyl-sn-glycerol 3-phosphate → 1-tetradecanoyl-sn-glycerol 3-phosphate + H+ + Tetradecanoate (n-C14:0)  (periplasm)
   Genes: fig_6666666_879901_peg_1706

159. Lysophospholipase L1 (2-acylglycerophosphotidate, n-C14:0) (periplasm) (LPLIPAL1A140pp), EC 3.1.1.5
   1-tetradecanoyl-sn-glycerol 3-phosphate + H2O → Glycerol 3-phosphate + H+ + Tetradecanoate (n-C14:0)  (periplasm)
   Genes: fig_6666666_879901_peg_2736

160. Phospholipase A2 (phosphatidate, n-C14:1) (periplasm) (PLIPA2A141pp), EC 3.1.1.4
   H2O + 1,2-ditetradec-7-enoyl-sn-glycerol 3-phosphate → 1-tetradec-7-enoyl-sn-glycerol 3-phosphate + H+ + Tetradecenoate (n-C14:1)  (periplasm)
   Genes: fig_6666666_879901_peg_1706

161. Lysophospholipase L1 (2-acylglycerophosphotidate, n-C14:1) (periplasm) (LPLIPAL1A141pp), EC 3.1.1.5
   1-tetradec-7-enoyl-sn-glycerol 3-phosphate + H2O → Glycerol 3-phosphate + H+ + Tetradecenoate (n-C14:1)  (periplasm)
   Genes: fig_6666666_879901_peg_2736

162. Phospholipase A2 (phosphatidylethanolamine, n-C12:0) (periplasm) (PLIPA2E120pp)
   H2O + Phosphatidylethanolamine (didodecanoyl, n-C12:0) → 1-Acyl-sn-glycero-3-phosphoethanolamine (n-C12:0) + Dodecanoate (n-C12:0) + H+  (periplasm)
   Genes: fig_6666666_879901_peg_1706

163. Lysophospholipase L1 (2-acylglycerophosphoethanolamine, n-C12:0) (periplasm) (LPLIPAL1E120pp)
   1-Acyl-sn-glycero-3-phosphoethanolamine (n-C12:0) + H2O → Dodecanoate (n-C12:0) + Sn-Glycero-3-phosphoethanolamine + H+  (periplasm)
   Genes: fig_6666666_879901_peg_2736

164. Phospholipase A2 (phosphatidylethanolamine, n-C14:0) (periplasm) (PLIPA2E140pp)
   H2O + Phosphatidylethanolamine (ditetradecanoyl, n-C14:0) → 1-Acyl-sn-glycero-3-phosphoethanolamine (n-C14:0) + H+ + Tetradecanoate (n-C14:0)  (periplasm)
   Genes: fig_6666666_879901_peg_1706

165. Lysophospholipase L1 (2-acylglycerophosphoethanolamine, n-C14:0) (periplasm) (LPLIPAL1E140pp)
   1-Acyl-sn-glycero-3-phosphoethanolamine (n-C14:0) + H2O → Sn-Glycero-3-phosphoethanolamine + H+ + Tetradecanoate (n-C14:0)  (periplasm)
   Genes: fig_6666666_879901_peg_2736

166. Phospholipase A2 (phosphatidylethanolamine, n-C14:1) (periplasm) (PLIPA2E141pp)
   H2O + Phosphatidylethanolamine (ditetradec-7-enoyl, n-C14:1) → 1-Acyl-sn-glycero-3-phosphoethanolamine (n-C14:1) + H+ + Tetradecenoate (n-C14:1)  (periplasm)
   Genes: fig_6666666_879901_peg_1706

167. Lysophospholipase L1 (2-acylglycerophosphoethanolamine, n-C14:1) (periplasm) (LPLIPAL1E141pp)
   1-Acyl-sn-glycero-3-phosphoethanolamine (n-C14:1) + H2O → Sn-Glycero-3-phosphoethanolamine + H+ + Tetradecenoate (n-C14:1)  (periplasm)
   Genes: fig_6666666_879901_peg_2736

168. Phospholipase A2 (phosphatidylethanolamine, n-C16:0) (periplasm) (PLIPA2E160pp)
   H2O + Phosphatidylethanolamine (dihexadecanoyl, n-C16:0) → 1-Acyl-sn-glycero-3-phosphoethanolamine (n-C16:0) + H+ + Hexadecanoate (n-C16:0)  (periplasm)
   Genes: fig_6666666_879901_peg_1706

169. Lysophospholipase L1 (2-acylglycerophosphoethanolamine, n-C16:0) (periplasm) (LPLIPAL1E160pp)
   1-Acyl-sn-glycero-3-phosphoethanolamine (n-C16:0) + H2O → Sn-Glycero-3-phosphoethanolamine + H+ + Hexadecanoate (n-C16:0)  (periplasm)
   Genes: fig_6666666_879901_peg_2736

170. Phospholipase A2 (phosphatidylethanolamine, n-C16:1) (periplasm) (PLIPA2E161pp)
   H2O + Phosphatidylethanolamine (dihexadec-9enoyl, n-C16:1) → 1-Acyl-sn-glycero-3-phosphoethanolamine (n-C16:1) + H+ + Hexadecenoate (n-C16:1)  (periplasm)
   Genes: fig_6666666_879901_peg_1706

171. Lysophospholipase L1 (2-acylglycerophosphoethanolamine, n-C16:1) (periplasm) (LPLIPAL1E161pp)
   1-Acyl-sn-glycero-3-phosphoethanolamine (n-C16:1) + H2O → Sn-Glycero-3-phosphoethanolamine + H+ + Hexadecenoate (n-C16:1)  (periplasm)
   Genes: fig_6666666_879901_peg_2736

172. Phospholipase A2 (phosphatidylethanolamine, n-C18:0) (periplasm) (PLIPA2E180pp)
   H2O + Phosphatidylethanolamine (dioctadecanoyl, n-C18:0) → 1-Acyl-sn-glycero-3-phosphoethanolamine (n-C18:0) + H+ + Octadecanoate (n-C18:0)  (periplasm)
   Genes: fig_6666666_879901_peg_1706

173. Lysophospholipase L1 (2-acylglycerophosphoethanolamine, n-C18:0) (periplasm) (LPLIPAL1E180pp)
   1-Acyl-sn-glycero-3-phosphoethanolamine (n-C18:0) + H2O → Sn-Glycero-3-phosphoethanolamine + H+ + Octadecanoate (n-C18:0)  (periplasm)
   Genes: fig_6666666_879901_peg_2736

174. Phospholipase A2 (phosphatidylethanolamine, n-C18:1) (periplasm) (PLIPA2E181pp)
   H2O + Phosphatidylethanolamine (dioctadec-11-enoyl, n-C18:1) → 1-Acyl-sn-glycero-3-phosphoethanolamine (n-C18:1) + H+ + Octadecenoate (n-C18:1)  (periplasm)
   Genes: fig_6666666_879901_peg_1706

175. Lysophospholipase L1 (2-acylglycerophosphoethanolamine, n-C18:1) (periplasm) (LPLIPAL1E181pp)
   1-Acyl-sn-glycero-3-phosphoethanolamine (n-C18:1) + H2O → Sn-Glycero-3-phosphoethanolamine + H+ + Octadecenoate (n-C18:1)  (periplasm)
   Genes: fig_6666666_879901_peg_2736